Reactions with no subsystem in Bacillus selenitireducens (strain ATCC 700615 / DSM 15326 / MLS10) (part 3 of 5)
Subsystem of Path2Models BMID000000140534, a genome-scale metabolic model of Bacillus selenitireducens (strain ATCC 700615 / DSM 15326 / MLS10). It holds 671 reactions and 474 genes.

278. MNXR24531_i, EC 2.3.1.41
   CoA + CO(2) + a 3-oxo-behenoyl-[acp] <=> icosanoyl-CoA(4-) + a malonyl-[acp]  (intracellular)
   Genes: MetaCyc_GHLG_1600_MONOMER

279. MNXR37884_i, EC 2.3.1.41
   CO(2) + a 3-oxo-myristoyl-[acp] + holo-[acyl-carrier protein] <=> a dodecanoyl-[acp] + a malonyl-[acp]  (intracellular)

280. MNXR47463_i, EC 2.3.1.41
   CO(2) + an acetoacetyl-[acp] + holo-[acyl-carrier protein] <=> acetyl-[acyl-carrier protein] + a malonyl-[acp]  (intracellular)

281. MNXR37931_i
   a cis-Δ3-decenoyl-[acp] + a malonyl-[acp] <=> a 3-oxo-cis-Δ5-dodecenoyl-[acp] + CO(2) + holo-[acyl-carrier protein]  (intracellular)
   Genes: MetaCyc_GHLG_1600_MONOMER

282. MNXR38007_i, EC 2.3.1.51
   1-palmitoyl-sn-glycerol 3-phosphate + a palmitoyl-[acp] <=> dipalmitoyl phosphatidate + holo-[acyl-carrier protein]  (intracellular)

283. MNXR63796_i, EC 2.3.1.41
   H(+) + a dodecanoyl-[acp] + malonyl-CoA <=> CoA + CO(2) + a 3-oxo-myristoyl-[acp]  (intracellular)
   Genes: MetaCyc_GHLG_1600_MONOMER

284. MNXR20389_i, EC 1.4.4.2
   glycine + a [glycine-cleavage complex H protein] N6-lipoyl-L-lysine <=> a [glycine-cleavage complex H protein] N6-aminomethyldihydrolipoyl-L-lysine + CO(2)  (intracellular)
   Genes: MetaCyc_GHLG_2351_MONOMER or MetaCyc_GHLG_2352_MONOMER

285. MNXR61463_i, EC 1.2.4.4
   H(+) + 3-methyl-2-oxobutanoate + an [apo BCAA dehydrogenase E2 protein] N6-lipoyl-L-lysine <=> an [apo BCAA dehydrogenase E2 protein] N6-S-[2-methylpropanoyl]dihydrolipoyl-L-lysine + CO(2)  (intracellular)
   Genes: MetaCyc_GHLG_2319_MONOMER

286. MNXR19382_i, EC 2.3.1.168
   isobutyryl-CoA + an [apo BCAA dehydrogenase E2 protein] N6-dihydrolipoyl-L-lysine <=> an [apo BCAA dehydrogenase E2 protein] N6-S-[2-methylpropanoyl]dihydrolipoyl-L-lysine + CoA  (intracellular)

287. MNXR22038_i
   H(+) + a reduced hydrogenase 3 + CO(2) <=> an oxidized hydrogenase 3 + formate  (intracellular)
   Genes: MetaCyc_GHLG_1280_MONOMER or MetaCyc_GHLG_1282_MONOMER or MetaCyc_GHLG_2129_MONOMER

288. MNXR62576_i
   2 H(+) + a reduced hydrogenase 3 <=> an oxidized hydrogenase 3 + H2  (intracellular)

289. MNXR22260_i, EC 3.5.1.-
   formate + 4-amino-5-aminomethyl-2-methylpyrimidine <=> formylaminopyrimidine + H2O  (intracellular)

290. MNXR63351_i
   2 H(+) + H2O + dioxygen + 4-Imidazolone-5-propanoate <=> NH4(+) + formate + 4-oxoglutaramate  (intracellular)

291. MNXR22864_i
   H2O + formyl-isoglutamine <=> formate + L-isoglutamine  (intracellular)

292. Formyl-L-methionyl peptide amidohydrolase, EC 3.5.1.88
   H2O + formyl-L-methionyl peptide <=> H(+) + formate + methionyl peptide  (intracellular)
   Genes: MetaCyc_GHLG_1663_MONOMER

293. MNXR22734_i, EC 6.3.4.3
   ADP + an N10-formyl-tetrahydrofolate + phosphate <=> a tetrahydrofolate-glutamate + ATP + formate  (intracellular)
   Genes: MetaCyc_GHLG_2221_MONOMER

294. GTP 7,8-8,9-dihydrolase, EC 3.5.4.16
   H2O + GTP <=> H(+) + formate + 7,8-dihydroneopterin 3'-triphosphate(4-)  (intracellular)
   Genes: MetaCyc_GHLG_2203_MONOMER

295. glycinamide ribonucleotide transformylase, EC 2.1.2.-
   H(+) + N(2)-formyl-N(1)-(5-phospho-D-ribosyl)glycinamide(2-) + ADP + phosphate <=> ATP + formate + N(1)-(5-phospho-D-ribosyl)glycinamide(1-)  (intracellular)
   Genes: MetaCyc_GHLG_739_MONOMER

296. MNXR37108_i, EC 6.3.2.17
   a tetrahydrofolate-glutamate + ATP + L-glutamate <=> a tetrahydrofolate-glutamate + ADP + phosphate  (intracellular)
   Genes: MetaCyc_GHLG_1498_MONOMER

297. acetyl-phosphate ammonia:thioredoxin disulfide oxidoreductase(glycine-forming), EC 1.21.4.2
   H(+) + thioredoxin + glycine + phosphate <=> thioredoxin disulfide + NH4(+) + H2O + acetyl phosphate(2-)  (intracellular)

298. MNXR37249_i, EC 3.5.4.8
   H2O + 4-aminoimidazole <=> 2 H(+) + NH4(+) + 4-imidazolone  (intracellular)

299. MNXR37275_i, EC 3.5.2.-
   H(+) + H2O + 4-imidazolone <=> N-formimidoylglycine zwitterion  (intracellular)

300. MNXR5580_i, EC 4.4.1.1
   NH4(+) + 2-oxobutanoate <=> L-homoserine zwitterion  (intracellular)
   Genes: MetaCyc_GHLG_514_MONOMER

301. RXN-14049
   L-homoserine zwitterion <=> H(+) + 2-aminobut-2-enoate: C4H6NO2 + H2O  (intracellular)
   Genes: MetaCyc_GHLG_514_MONOMER

302. RXN-14048
   L-cystathionine dizwitterion <=> H(+) + 2-aminobut-2-enoate: C4H6NO2 + L-cysteine zwitterion  (intracellular)
   Genes: MetaCyc_GHLG_514_MONOMER

303. MNXR62633_i, EC 2.8.1.7
   H(+) + L-cysteine zwitterion + a sulfur acceptor <=> L-alanine zwitterion + S-sulfanyl-[acceptor]  (intracellular)
   Genes: MetaCyc_GHLG_3410_MONOMER or MetaCyc_GHLG_2516_MONOMER

304. MNXR49832_i, EC 2.8.1.7
   L-cysteine zwitterion + a [ThiI sulfur-carrier protein]-L-cysteine <=> a [ThiI sulfur-carrier protein]-S-sulfanylcysteine + L-alanine zwitterion  (intracellular)
   Genes: MetaCyc_GHLG_3410_MONOMER or MetaCyc_GHLG_2516_MONOMER

305. MNXR24016_i
   a ThiI sulfur-carrier protein + AMP + a thiocarboxy-adenylated-[ThiS-Protein] <=> a [ThiI sulfur-carrier protein]-S-sulfanylcysteine + a carboxy-adenylated-[ThiS sulfur-carrier protein]  (intracellular)

306. L-2,4-Diaminobutanoate:pyruvate aminotransferase, EC 2.6.1.46
   pyruvate + L-2,4-diazaniumylbutyrate <=> L-alanine zwitterion + L-aspartate 4-semialdehyde  (intracellular)
   Genes: MetaCyc_GHLG_2015_MONOMER

307. MNXR61980_i, EC 2.3.1.46
   CoA + O-succinyl-L-homoserinate(1-) <=> L-homoserine zwitterion + succinyl-CoA  (intracellular)
   Genes: MetaCyc_GHLG_3354_MONOMER

308. MNXR64188_i, EC 6.2.1.4
   H(+) + CoA + succinate(2-) + GTP <=> GDP(2-) + phosphate + succinyl-CoA  (intracellular)
   Genes: MetaCyc_GHLG_1795_MONOMER

309. MNXR64187_i, EC 6.2.1.5
   ADP + phosphate + succinyl-CoA <=> CoA + succinate(2-) + ATP  (intracellular)
   Genes: MetaCyc_GHLG_1795_MONOMER or MetaCyc_GHLG_1794_MONOMER

310. MNXR61480_i, EC 1.2.7.3
   CO(2) + 2 reduced ferredoxin + succinyl-CoA <=> CoA + 2 oxidized ferredoxin + 2-oxoglutarate  (intracellular)

311. MNXR3069_i, EC 1.1.1.42
   D-threo-isocitrate(3-) + NADP(+) <=> CO(2) + 2-oxoglutarate + NADPH  (intracellular)
   Genes: MetaCyc_GHLG_1416_MONOMER

312. MNXR62185_i, EC 2.5.1.-
   H(+) + 1,4-dihydroxy-6-naphthoate + all-trans-Octaprenyl diphosphate <=> diphosphate(3-) + CO(2) + 2-demethylmenaquinol-8  (intracellular)

313. MNXR710_i, EC 2.1.1.163
   H(+) + S-adenosyl-L-homocysteine + menaquinol-8 <=> S-adenosyl-L-methionine + 2-demethylmenaquinol-8  (intracellular)
   Genes: MetaCyc_GHLG_974_MONOMER or MetaCyc_GHLG_2200_MONOMER

314. MNXR64212_i, EC 2.1.1.35
   H(+) + S-adenosyl-L-homocysteine + a tRNA containing 5-methyluridine54 <=> S-adenosyl-L-methionine + a tRNA uridine54  (intracellular)
   Genes: MetaCyc_GHLG_799_MONOMER

315. MNXR24116_i
   H(+) + S-adenosyl-L-homocysteine + a [protein]-N5-methyl-L-glutamine <=> S-adenosyl-L-methionine + a [protein]-L-glutamine  (intracellular)
   Genes: MetaCyc_GHLG_3261_MONOMER

316. MNXR37816_i, EC 2.1.1.131
   H(+) + S-adenosyl-L-methionine + cobalt-precorrin-3 <=> S-adenosyl-L-homocysteine + cobalt-precorrin-4  (intracellular)
   Genes: MetaCyc_GHLG_48_MONOMER

317. S-adenosyl-L-methionine:uroporphyrinogen-III C-methyltransferase, EC 2.1.1.107
   H(+) + S-adenosyl-L-homocysteine + precorrin-1(8-) <=> S-adenosyl-L-methionine + uroporphyrinogen III(8-)  (intracellular)
   Genes: MetaCyc_GHLG_2874_MONOMER or MetaCyc_GHLG_2875_MONOMER

318. MNXR6043_i, EC 2.1.1.107
   S-adenosyl-L-homocysteine + precorrin-2(7-) <=> S-adenosyl-L-methionine + precorrin-1(8-)  (intracellular)

319. MNXR5286_i, EC 2.1.1.107
   H(+) + 2 S-adenosyl-L-homocysteine + precorrin-2(7-) <=> 2 S-adenosyl-L-methionine + uroporphyrinogen III(8-)  (intracellular)
   Genes: MetaCyc_GHLG_2874_MONOMER or MetaCyc_GHLG_2875_MONOMER

320. MNXR36762_i, EC 2.1.1.201
   H(+) + 5-methoxy-2-methyl-3-octaprenylhydroquinone + S-adenosyl-L-homocysteine <=> S-adenosyl-L-methionine + 6-methoxy-2-octaprenylhydroquinone  (intracellular)
   Genes: MetaCyc_GHLG_2200_MONOMER

321. MNXR36761_i, EC 1.14.13.-
   H2O + NADP(+) + 6-methoxy-2-octaprenylhydroquinone <=> H(+) + 2-methoxy-6-(all-trans-octaprenyl)phenol + dioxygen + NADPH  (intracellular)

322. MNXR26753_i, EC 1.10.3.9
   2 plastoquinol-9 + dioxygen <=> 2 plastoquinone-9 + 2 H2O + 4 hnu  (intracellular)
   Genes: MetaCyc_GHLG_3233_MONOMER or MetaCyc_GHLG_3239_MONOMER

323. MNXR22015_i, EC 1.3.5.5
   plastoquinol-9 + 9,9',15-tri-cis-zeta-carotene <=> plastoquinone-9 + 15,9'-di-cis-phytofluene  (intracellular)
   Genes: MetaCyc_GHLG_1145_MONOMER or MetaCyc_GHLG_2277_MONOMER or MetaCyc_GHLG_2279_MONOMER or MetaCyc_GHLG_2280_MONOMER

324. MNXR22014_i, EC 1.3.5.5
   plastoquinol-9 + 15,9'-di-cis-phytofluene <=> plastoquinone-9 + 15-cis-phytoene  (intracellular)
   Genes: MetaCyc_GHLG_1145_MONOMER or MetaCyc_GHLG_2277_MONOMER or MetaCyc_GHLG_2279_MONOMER or MetaCyc_GHLG_2280_MONOMER

325. MNXR21412_i, EC 1.3.5.5
   2 plastoquinol-9 + 9,9',15-tri-cis-zeta-carotene <=> 2 plastoquinone-9 + 15-cis-phytoene  (intracellular)
   Genes: MetaCyc_GHLG_1145_MONOMER or MetaCyc_GHLG_2277_MONOMER or MetaCyc_GHLG_2279_MONOMER or MetaCyc_GHLG_2280_MONOMER

326. MNXR62581_i, EC 1.6.5.2
   H(+) + plastoquinone-9 + NADPH <=> plastoquinol-9 + NADP(+)  (intracellular)

327. MNXR5632_i, EC 1.1.1.-, 1.1.1.42
   H(+) + oxalatosuccinate(3-) + NADPH <=> D-threo-isocitrate(3-) + NADP(+)  (intracellular)
   Genes: MetaCyc_GHLG_1416_MONOMER

328. MNXR444_i, EC 4.2.1.3
   H2O + cis-aconitate(3-) <=> D-threo-isocitrate(3-)  (intracellular)

329. RXN-14047
   citrate <=> D-threo-isocitrate(3-)  (intracellular)
   Genes: MetaCyc_GHLG_1937_MONOMER

330. NADPH2:quinone oxidoreductase, EC 1.6.5.5
   a quinone + NADPH <=> NADP(+) + semiquinone  (intracellular)
   Genes: MetaCyc_GHLG_495_MONOMER or MetaCyc_GHLG_3379_MONOMER

331. NADPH:acceptor oxidoreductase, EC 1.6.99.1, 1.6.99.6
   H(+) + NADPH + an oxidized electron acceptor <=> AH2 + NADP(+)  (intracellular)
   Genes: MetaCyc_GHLG_1561_MONOMER or MetaCyc_GHLG_2994_MONOMER or MetaCyc_GHLG_3371_MONOMER

332. MNXR62055_i, EC 1.14.-.-
   H2O + 3-demethylubiquinol-8 + an oxidized electron acceptor <=> 5-methoxy-2-methyl-3-octaprenylhydroquinone + AH2 + dioxygen  (intracellular)

333. MNXR63676_i
   AH2 + benzoylsuccinyl-CoA <=> 2-carboxymethyl-3-hydroxyphenylpropionyl-CoA + an oxidized electron acceptor  (intracellular)
   Genes: MetaCyc_GHLG_1183_MONOMER

334. MNXR63485_i, EC 1.97.1.3
   AH2 + poly(sulfide) macromolecule <=> poly(sulfide) macromolecule + hydrogen sulfide + an oxidized electron acceptor  (intracellular)
   Genes: MetaCyc_GHLG_604_MONOMER or MetaCyc_GHLG_677_MONOMER or MetaCyc_GHLG_1541_MONOMER or MetaCyc_GHLG_2675_MONOMER

335. MNXR37787_i
   H(+) + poly(sulfide) macromolecule <=> elemental sulfur + hydrogen sulfide  (intracellular)

336. MNXR24790_i
   elemental sulfur + glutathione <=> S-sulfanylglutathionate(1-)  (intracellular)

337. MNXR37333_i
   2 H(+) + 2 S-sulfanylglutathionate(1-) <=> bisorganyltrisulfane + hydrogen sulfide  (intracellular)

338. MNXR58323_i, EC 1.14.19.-, 1.14.19.6
   2 H2O + linoleate + an oxidized electron acceptor <=> AH2 + oleate + dioxygen  (intracellular)
   Genes: MetaCyc_GHLG_3375_MONOMER

339. MNXR22237_i, EC 3.1.1.1
   H2O + an all-trans-retinyl ester <=> oleate + all-trans-retinol  (intracellular)
   Genes: MetaCyc_GHLG_1168_MONOMER or MetaCyc_GHLG_2885_MONOMER

340. MNXR22215_i
   2 Fe(2+) + 2 dioxygen <=> 2 Fe(3+) + 2 superoxide  (intracellular)

341. superoxide:superoxide oxidoreductase, EC 1.15.1.1
   2 H(+) + 2 superoxide <=> hydrogen peroxide + dioxygen  (intracellular)
   Genes: MetaCyc_GHLG_2386_MONOMER

342. MNXR26467_i, EC 1.7.3.3
   H(+) + urate + H2O + dioxygen <=> 5-hydroxyisouric acid + hydrogen peroxide  (intracellular)
   Genes: MetaCyc_GHLG_624_MONOMER

343. MNXR61914_i, EC 1.9.3.1
   2 H2O + 4 ferricytochrome c <=> 4 a reduced c-type cytochrome + dioxygen  (intracellular)
   Genes: MetaCyc_GHLG_1688_MONOMER or MetaCyc_GHLG_1691_MONOMER or MetaCyc_GHLG_1689_MONOMER

344. MNXR61999_i, EC 1.1.2.3
   (S)-lactate + 2 ferricytochrome c <=> 2 a reduced c-type cytochrome + pyruvate  (intracellular)
   Genes: MetaCyc_GHLG_2377_MONOMER

345. MNXR61472_i, EC 1.7.2.3
   H2O + 2 ferricytochrome c + trimethylamine <=> 2 H(+) + 2 a reduced c-type cytochrome + trimethylamine N-oxide  (intracellular)
   Genes: MetaCyc_GHLG_1539_MONOMER

346. MNXR61471_i, EC 1.7.2.2
   7 H(+) + nitrite + 6 a reduced c-type cytochrome <=> NH4(+) + 2 H2O + 6 ferricytochrome c  (intracellular)
   Genes: MetaCyc_GHLG_1365_MONOMER or MetaCyc_GHLG_1367_MONOMER

347. MNXR37072_i, EC 4.4.1.-
   H2O + cystine zwitterion <=> NH4(+) + pyruvate + 3-disulfanyl-L-alanine zwitterion  (intracellular)
   Genes: MetaCyc_GHLG_514_MONOMER

348. MNXR37222_i, EC 2.5.1.61
   4 H(+) + H2O + 4 porphobilinogen(1-) <=> 4 H(+) + 4 NH4(+) + hydroxymethylbilane  (intracellular)
   Genes: MetaCyc_GHLG_1484_MONOMER

349. MNXR32575_i, EC 4.2.1.75
   H2O + uroporphyrinogen III(8-) <=> hydroxymethylbilane  (intracellular)
   Genes: MetaCyc_GHLG_1485_MONOMER

350. MNXR24220_i, EC 1.7.2.2
   7 H(+) + nitrite + 6 a reduced cytochrome c552 <=> 6 an oxidized cytochrome c552 + NH4(+) + 2 H2O  (intracellular)
   Genes: MetaCyc_GHLG_1365_MONOMER or MetaCyc_GHLG_1367_MONOMER

351. Monocarboxylic acid amide amidohydrolase, EC 3.5.1.4
   H2O + monocarboxylic acid amide <=> H(+) + NH4(+) + fatty acid anion  (intracellular)
   Genes: MetaCyc_GHLG_615_MONOMER or MetaCyc_GHLG_2065_MONOMER or MetaCyc_GHLG_2692_MONOMER

352. Acyl phosphate phosphohydrolase, EC 3.6.1.7
   H(+) + fatty acid anion + phosphate <=> acyl monophosphate + H2O  (intracellular)
   Genes: MetaCyc_GHLG_2866_MONOMER

353. MNXR21402_i
   N-acetylmuramoyl-L-alanyl-D-isoglutaminyl-N-(β-D-asparatyl)-L-lysyl-D-alanine-diphosphoundecaprenyl-N-acetylglucosamine + NH4(+) <=> N-acetylmuramoyl-L-alanyl-D-isoglutaminyl-N-(β-D-asparaginyl)-L-lysyl-D-alanine-diphosphoundecaprenyl-N-acetylglucosamine + H2O  (intracellular)

354. MNXR62355_i, EC 2.4.1.129
   H(+) + a peptidoglycan dimer (tetrapeptide) + Undecaprenyl diphosphate <=> 2 N-acetylmuramoyl-L-alanyl-D-isoglutaminyl-N-(β-D-asparaginyl)-L-lysyl-D-alanine-diphosphoundecaprenyl-N-acetylglucosamine  (intracellular)
   Genes: MetaCyc_GHLG_1713_MONOMER or MetaCyc_GHLG_2157_MONOMER

355. MNXR21404_i
   H(+) + N-acetylmuramoyl-L-alanyl-D-glutamyl-L-lysyl-D-alanine-diphosphoundecaprenyl-N-acetylglucosamine + NH4(+) <=> H(+) + N-acetylmuramoyl-L-alanyl-D-isoglutaminyl-L-lysyl-D-alanyl-diphosphoundecaprenyl-N-acetylglucosamine + H2O  (intracellular)

356. MNXR21403_i, EC 6.3.1.12
   H(+) + N-acetylmuramoyl-L-alanyl-D-isoglutaminyl-N-(β-D-asparatyl)-L-lysyl-D-alanine-diphosphoundecaprenyl-N-acetylglucosamine + ADP + phosphate <=> N-acetylmuramoyl-L-alanyl-D-isoglutaminyl-L-lysyl-D-alanyl-diphosphoundecaprenyl-N-acetylglucosamine + ATP + D-aspartate(1-)  (intracellular)

357. RXN-14033
   alpha-aminobutyric acid + H2O <=> 2-oxobutanoate + NH4(+) + 2 H(+)  (intracellular)
   Genes: MetaCyc_GHLG_514_MONOMER or MetaCyc_GHLG_2093_MONOMER

358. MNXR61613_i, EC 2.7.3.9
   pyruvate + 3'-phospho-L-histidine <=> a [protein]-L-histidine + phosphoenolpyruvate  (intracellular)
   Genes: MetaCyc_GHLG_1470_MONOMER

359. MNXR62005_i, EC 2.7.1.69
   3'-phospho-L-histidine + alpha-lactose <=> lactose 6-phosphate + a [protein]-L-histidine  (intracellular)
   Genes: MetaCyc_GHLG_207_MONOMER

360. MNXR61950_i, EC 2.7.1.69
   H2O + a [protein]-L-histidine + D-fructofuranose 1-phosphate(2-) <=> keto-D-fructose + 3'-phospho-L-histidine  (intracellular)
   Genes: MetaCyc_GHLG_207_MONOMER

361. MNXR61962_i, EC 5.3.1.5
   D-glucopyranose <=> keto-D-fructose  (intracellular)
   Genes: MetaCyc_GHLG_2915_MONOMER

362. MNXR61610_i, EC 2.7.1.69
   sucrose + 3'-phospho-L-histidine <=> a [protein]-L-histidine + sugar phosphate  (intracellular)
   Genes: MetaCyc_GHLG_207_MONOMER

363. MNXR19579_i, EC 2.7.13.3
   H(+) + a protein N-phospho-L-histidine + ADP <=> ATP + a [protein]-L-histidine  (intracellular)
   Genes: MetaCyc_GHLG_319_MONOMER or MetaCyc_GHLG_752_MONOMER or MetaCyc_GHLG_1060_MONOMER or MetaCyc_GHLG_1494_MONOMER or MetaCyc_GHLG_1829_MONOMER or MetaCyc_GHLG_2680_MONOMER or MetaCyc_GHLG_3390_MONOMER

364. Phosphoenolpyruvate:glycerone phosphotransferase, EC 2.7.1.121
   pyruvate + glycerone phosphate <=> glycerone + phosphoenolpyruvate  (intracellular)
   Genes: MetaCyc_GHLG_980_MONOMER

365. MNXR19333_i, EC 1.13.12.16
   nitroethane + dioxygen <=> nitrite + acetaldehyde + MNXM9214_i  (intracellular)
   Genes: MetaCyc_GHLG_3015_MONOMER

366. MNXR1047_i, EC 1.11.1.6
   2 H2O + acetaldehyde <=> hydrogen peroxide + ethanol  (intracellular)
   Genes: MetaCyc_GHLG_416_MONOMER

367. fluoroacetaldehyde:L-threonine aldehydetransferase, EC 2.2.1.8
   4-fluoro-L-threonine zwitterion + acetaldehyde <=> L-threonine zwitterion + fluoroacetaldehyde  (intracellular)

368. fluoroacetaldehyde:NAD+ oxidoreductase, EC 1.2.1.69
   H2O + fluoroacetaldehyde + NAD(+) <=> 2 H(+) + NADH(2-) + fluoroacetate  (intracellular)

369. MNXR22918_i, EC 1.8.1.4
   H(+) + NADH(2-) + an [apo BCAA dehydrogenase E2 protein] N6-lipoyl-L-lysine <=> an [apo BCAA dehydrogenase E2 protein] N6-dihydrolipoyl-L-lysine + NAD(+)  (intracellular)

370. Dihydrolipoamide:NAD+ oxidoreductase, EC 1.8.1.4
   H(+) + NADH(2-) + lipoamide <=> (R)-dihydrolipoamide + NAD(+)  (intracellular)
   Genes: MetaCyc_GHLG_1669_MONOMER or MetaCyc_GHLG_2320_MONOMER

371. MNXR26379_i, EC 1.17.1.4
   2 H(+) + NADH(2-) + urate <=> 9H-xanthine + H2O + NAD(+)  (intracellular)
   Genes: MetaCyc_GHLG_618_MONOMER or MetaCyc_GHLG_620_MONOMER

372. MNXR20704_i, EC 1.2.1.3
   H2O + octanal + NAD(+) <=> 2 H(+) + NADH(2-) + octanoate  (intracellular)
   Genes: MetaCyc_GHLG_2120_MONOMER or MetaCyc_GHLG_2870_MONOMER or MetaCyc_GHLG_3206_MONOMER

373. MNXR22348_i
   NADH(2-) + H2O <=> (6S)-6beta-hydroxy-1,4,5,6-tetrahydronicotinamide adenine dinucleotide  (intracellular)

374. MNXR22349_i
   NADH(2-) + H2O <=> (6R)-6beta-hydroxy-1,4,5,6-tetrahydronicotinamide adenine dinucleotide  (intracellular)

375. MNXR23982_i
   H2O + dimethyl sulfide + NAD(+) <=> H(+) + NADH(2-) + dimethyl sulfoxide  (intracellular)
   Genes: MetaCyc_GHLG_1925_MONOMER or MetaCyc_GHLG_3189_MONOMER

376. MNXR22320_i, EC 1.1.1.35
   H(+) + NADH(2-) + 3,24-dioxocholest-4-en-26-oyl-CoA <=> NAD(+) + 24-hydroxy-3-oxocholest-4-en-26-oyl-CoA  (intracellular)
   Genes: MetaCyc_GHLG_1183_MONOMER

377. MNXR22324_i, EC 1.1.1.35
   H(+) + NADH(2-) + 3,22-dioxochol-4-en-24-oyl-CoA <=> NAD(+) + 22-hydroxy-3-oxochol-4-en-24-oyl-CoA  (intracellular)
   Genes: MetaCyc_GHLG_1183_MONOMER

378. MNXR62675_i, EC 1.2.1.-
   H(+) + NADH(2-) + propanoyl-CoA <=> CoA + NAD(+) + propanal  (intracellular)
   Genes: MetaCyc_GHLG_3206_MONOMER

379. MNXR22345_i, EC 1.1.1.35
   H(+) + NADH(2-) + 3-[(3aS,4S,5R,7aS)-5-hydroxy-7a-methyl-1-oxo-octahydro-1H-inden-4-yl]-3-oxopropanoyl-CoA <=> NAD(+) + 3-[(3aS,4S,5R,7aS)-5-hydroxy-7a-methyl-1-oxo-octahydro-1H-inden-4-yl]-3-hydroxypropanoyl-CoA  (intracellular)
   Genes: MetaCyc_GHLG_1183_MONOMER

380. MNXR22344_i, EC 4.2.1.-
   H2O + (2E)-3-[(3aS,4S,5R,7aS)-5-hydroxy-7a-methyl-1-oxo-octahydro-1H-inden-4-yl]prop-2-enoyl-CoA <=> 3-[(3aS,4S,5R,7aS)-5-hydroxy-7a-methyl-1-oxo-octahydro-1H-inden-4-yl]-3-hydroxypropanoyl-CoA  (intracellular)

381. MNXR21331_i, EC 1.1.1.35
   H(+) + NADH(2-) + 4-hydroxybenzoyl-acetyl-CoA <=> 3-(4-hydroxyphenyl)-3-hydroxy-propionyl-CoA + NAD(+)  (intracellular)
   Genes: MetaCyc_GHLG_1183_MONOMER

382. MNXR21330_i, EC 4.2.1.17
   H2O + 4-coumaroyl-CoA <=> 3-(4-hydroxyphenyl)-3-hydroxy-propionyl-CoA  (intracellular)
   Genes: MetaCyc_GHLG_1456_MONOMER or MetaCyc_GHLG_1704_MONOMER or MetaCyc_GHLG_3312_MONOMER

383. MNXR62629_i, EC 1.1.1.35
   H(+) + NADH(2-) + 3-oxohexanoyl-CoA <=> (S)-3-hydroxyhexanoyl-CoA + NAD(+)  (intracellular)
   Genes: MetaCyc_GHLG_1183_MONOMER

384. MNXR62610_i, EC 1.1.1.35
   H(+) + NADH(2-) + 3-oxodecanoyl-CoA <=> (S)-3-hydroxydecanoyl-CoA + NAD(+)  (intracellular)
   Genes: MetaCyc_GHLG_1183_MONOMER

385. MNXR61444_i, EC 1.1.1.211, 1.1.1.35
   H(+) + NADH(2-) + 3-oxo-fatty acyl-CoA(4-) <=> a (3S)-3-hydroxyacyl-CoA + NAD(+)  (intracellular)
   Genes: MetaCyc_GHLG_1183_MONOMER

386. MNXR20333_i, EC 4.2.1.17, 4.2.1.74
   H2O + a trans-2-enoyl-CoA <=> a (3S)-3-hydroxyacyl-CoA  (intracellular)
   Genes: MetaCyc_GHLG_1456_MONOMER or MetaCyc_GHLG_1704_MONOMER or MetaCyc_GHLG_3312_MONOMER

387. MNXR20609_i, EC 5.1.2.3
   a (3R)-3-hydroxyacyl-CoA <=> a (3S)-3-hydroxyacyl-CoA  (intracellular)

388. 3-methyl-2-oxobutanoate:NAD+ oxidoreductase (CoA-mehtylpropanoylating), EC 1.2.1.25
   CoA + 3-methyl-2-oxobutanoate + NAD(+) <=> NADH(2-) + CO(2) + isobutyryl-CoA  (intracellular)
   Genes: MetaCyc_GHLG_2318_MONOMER

389. MNXR62024_i, EC 1.3.8.-
   H(+) + isobutyryl-CoA + FAD <=> H(+) + FADH2 + methylacrylyl-CoA  (intracellular)
   Genes: MetaCyc_GHLG_3277_MONOMER

390. MNXR62029_i, EC 4.2.1.17
   H2O + methylacrylyl-CoA <=> 3-hydroxy-2-methylpropanoyl-CoA(4-)  (intracellular)
   Genes: MetaCyc_GHLG_1456_MONOMER or MetaCyc_GHLG_1704_MONOMER or MetaCyc_GHLG_3312_MONOMER

391. 3-Hydroxy-2-methylpropanoyl-CoA hydrolase, EC 3.1.2.4
   H(+) + CoA + 3-hydroxy-2-isobutyrate <=> 3-hydroxy-2-methylpropanoyl-CoA(4-) + H2O  (intracellular)
   Genes: MetaCyc_GHLG_1456_MONOMER

392. MNXR21689_i
   fluoroacetaldehyde + glycerone phosphate <=> 5-fluoro-5-deoxy-d-ribulose-1-phosphate  (intracellular)

393. MNXR21688_i, EC 5.3.1.-
   5-fluoro-5-deoxy-D-ribose-1-phosphate <=> 5-fluoro-5-deoxy-d-ribulose-1-phosphate  (intracellular)
   Genes: MetaCyc_GHLG_3209_MONOMER

394. MNXR22261_i, EC 1.4.3.19
   H(+) + 2-iminoacetate + hydrogen peroxide <=> glycine + dioxygen  (intracellular)
   Genes: MetaCyc_GHLG_2764_MONOMER

395. MNXR62927_i, EC 2.5.1.32
   2 trans,trans,cis-Geranylgeranyl diphosphate <=> 2 diphosphate(3-) + 15-cis-phytoene  (intracellular)
   Genes: MetaCyc_GHLG_2278_MONOMER

396. MNXR63932_i, EC 2.7.7.41
   H(+) + a 1,2-diacylglycerol-3-phosphate + CTP(3-) <=> diphosphate(3-) + a CDP-2,3,4-saturated-diacylglycerol  (intracellular)
   Genes: MetaCyc_GHLG_1843_MONOMER

397. MNXR20784_i, EC 6.3.4.5
   H(+) + canavaninosuccinate + diphosphate(3-) + AMP <=> O-ureidohomoserine + ATP + L-aspartate(1-)  (intracellular)
   Genes: MetaCyc_GHLG_2028_MONOMER

398. MNXR20176_i, EC 6.3.4.15
   a biotinylated [BCCP monomer] + diphosphate(3-) + AMP <=> a [biotin-carboxyl-carrier protein monomer] + ATP + biotin  (intracellular)
   Genes: MetaCyc_GHLG_2168_MONOMER or MetaCyc_GHLG_3307_MONOMER

399. MNXR63196_i, EC 6.3.4.19
   2 H(+) + diphosphate(3-) + AMP + a [tRNAIle2]-2-lysidine34 <=> a [tRNAIle2]-cytidine34 + ATP + L-lysinium(1+)  (intracellular)
   Genes: MetaCyc_GHLG_71_MONOMER

400. diphosphate phosphohydrolase, EC 3.6.1.1
   H(+) + 2 phosphate <=> diphosphate(3-) + H2O  (intracellular)
   Genes: MetaCyc_GHLG_517_MONOMER

401. MNXR62383_i, EC 2.5.1.-
   Geranylgeranyl diphosphate + 3 Isopentenyl diphosphate <=> 3 diphosphate(3-) + all-trans-Heptaprenyl diphosphate  (intracellular)
   Genes: MetaCyc_GHLG_2201_MONOMER

402. MNXR63715_i, EC 2.5.1.39
   4-hydroxybenzoate + all-trans-Heptaprenyl diphosphate <=> diphosphate(3-) + 3-heptaprenyl-4-hydroxybenzoate  (intracellular)
   Genes: MetaCyc_GHLG_2199_MONOMER

403. MNXR24114_i, EC 2.7.7.63
   H(+) + an apo glycine-cleavage complex H protein + lipoate + ATP <=> diphosphate(3-) + AMP + a [glycine-cleavage complex H protein] N6-lipoyl-L-lysine  (intracellular)
   Genes: MetaCyc_GHLG_2472_MONOMER

404. MNXR62758_i, EC 2.7.7.63
   AMP + a [glycine-cleavage complex H protein] N6-lipoyl-L-lysine <=> an apo glycine-cleavage complex H protein + lipoyl-AMP(1-)  (intracellular)
   Genes: MetaCyc_GHLG_2472_MONOMER

405. MNXR63595_i, EC 2.7.7.63
   AMP + a [lipoyl-carrier protein] N6-lipoyl-L-lysine <=> lipoyl-AMP(1-) + lipoylprotein  (intracellular)
   Genes: MetaCyc_GHLG_2472_MONOMER

406. MNXR62751_i, EC 3.5.1.-
   H2O + a [lipoyl-carrier protein] N6-lipoyl-L-lysine <=> lipoate + lipoylprotein  (intracellular)

407. MNXR62752_i, EC 2.3.1.200
   a [lipoyl-carrier protein] N6-lipoyl-L-lysine + glycine cleavage system lipoyl carrier <=> a [glycine-cleavage complex H protein] N6-lipoyl-L-lysine + lipoylprotein  (intracellular)

408. MNXR56197_i, EC 2.5.1.39
   H(+) + diphosphate(3-) + 3-decaprenyl-4-hydroxybenzoate <=> 4-hydroxybenzoate + all-trans-decaprenyl diphosphate  (intracellular)
   Genes: MetaCyc_GHLG_2199_MONOMER

409. MNXR21421_i, EC 2.5.1.39
   4-hydroxybenzoate + a polyisoprenyl diphosphate <=> diphosphate(3-) + a 4-hydroxy-3-polyprenylbenzoate  (intracellular)
   Genes: MetaCyc_GHLG_2199_MONOMER

410. MNXR63860_i, EC 2.7.7.77
   H(+) + MoO2-molybdopterin cofactor + GTP <=> diphosphate(3-) + Mo(VI)-molybdopterin guanine dinucleotide  (intracellular)
   Genes: MetaCyc_GHLG_1589_MONOMER

411. MNXR36946_i, EC 3.6.1.19
   H2O + ribonucleoside triphosphate <=> H(+) + diphosphate(3-) + a nucleoside monophosphate  (intracellular)
   Genes: MetaCyc_GHLG_2174_MONOMER

412. MNXR38001_i, EC 3.1.13.5
   a tRNA precursor with a 5' extension and a short 3' extension <=> a tRNA precursor with a 5' extension + a nucleoside monophosphate  (intracellular)

413. MNXR24308_i, EC 3.1.26.5
   a tRNA precursor with a 5' extension <=> a single-stranded RNA + an uncharged tRNA  (intracellular)

414. MNXR19663_i, EC 3.1.26.3
   RNase III mRNA processing substrate <=> RNase III processing product mRNA + 2 a single-stranded RNA  (intracellular)
   Genes: MetaCyc_GHLG_116_MONOMER or MetaCyc_GHLG_1776_MONOMER